# Carbon fixation pathways in prokaryotes - Pseudomonas sp. SGAir0191
KEGG pathway pssg00720
Organism: Pseudomonas sp. SGAir0191
The steps and any description are KEGG's general ones. This genome's genes are matched to them by orthology.
Only part of this genome's gene assignments is listed here.
Class: Metabolism > Energy metabolism

Carbon fixation is an important pathway for autotrophs living in various environments. Plants and cyanobacteria fix CO2 as organic compounds using solar energy mainly by the reductive pentose phosphate cycle (also called Calvin cycle, Calvin-Benson cycle, or Calvin-Benson-Bassham cycle). There are, at least, five additional carbon fixation pathways known to exist in autotrophic bacteria and archaea, which differ in reducing compounds, energy source, and oxygen sensitivity of enzymes. (i) The reductive citric acid cycle (Arnon-Buchanan cycle) is found in microaerophiles and anaerobes, such as green sulfur bacteria. In one complete turn of this cycle, four molecules of CO2 are fixed by the enzymes that are sensitive to oxygen, resulting in the production of one molecule of oxaloacetate, which is itself an intermediate of the cycle. (ii) The reductive acetyl-CoA pathway (Wood-Ljungdahl pathway) is found in strictly anaerobic bacteria and archaea (Proteobacteria, Planctomycetes, Spirochaetes, and Euryarchaeota), some of which are methane-forming. A bifunctional enzyme, carbon monoxide dehydrogenase/acetyl-CoA synthase, catalyzes the reactions from CO2 to CO and from CO2 to a methyl group, and then to generate acetyl-CoA. (iii) The 3-hydroxypropionate bicycle is found in some green non-sulphur bacteria of the family Chloroflexaceae. In one complete turn of this bicycle, three molecules of bicarbonate are converted into one molecule of pyruvate. In addition, this bicycle provides the secondary benefit of useful intermediates for biosynthesis: acetyl-CoA, glyoxylate, and succinyl-CoA. (iv) The hydroxypropionate-hydroxybutyrate cycle is found in aerobic Crenarchaeota, Acidianus, Metallosphaera, and Sulfolobales. Some of the intermediates and the carboxylation reactions are the same as in the 3-hydroxypropionate bicycle. One complete turn of this cycle generates two molecules of acetyl-CoA, one of which is reutilized in the the cycle and the other is removed for cell material biosynthesis. (v) The dicarboxylate-hydroxybutyrate cycle was named after its intermediates: succinate (a kind of dicarboxylate) and hydroxybutyrate. This cycle has been found only in Ignicoccus hospitals, a strictly anaerobic hyperthermophilic archaea. Recent genome study suggests that this cycle may exist in Desulfurococcales (to which Ignicoccus belongs) and Thermoproteales (a taxon close to the origin of archaea). The first half of the cycle, from acetyl-CoA to succinate-CoA, corresponds to the reductive citric acid cycle and the latter half of the cycle, from succinate-CoA to two molecules of acetyl-CoA, corresponds to the hydroxypropionate-hydroxybutyrate cycle.

## Reactions
  Succinate => Succinyl-CoA. ATP + Succinate + CoA <=> ADP + Orthophosphate + Succinyl-CoA (R00405, EC 6.2.1.5). Catalysed by succinyl-CoA synthetase alpha subunit: sucD (CWR53_14540); succinyl-CoA synthetase beta subunit: sucC (CWR53_14545).
